D-Glutamine and D-glutamate metabolism in an organism or community that the file does not name
Subsystem of Microcystis_SEED_model (TZhang-ui/cyanobacteria-thermal-boundaries), a genome-scale metabolic model of an organism or community that the file does not name. It holds 4 reactions and 3 genes.
The model file names no subsystems; reactions are grouped by the subsystem or pathway that their identifiers have in BiGG, VMH, KEGG or MetaCyc, so a group may be only a fragment of its pathway.

1. glutamate racemase (rxn00193_c0), EC 5.1.1.3
   L-Glutamate ⇌ D-Glutamate  (cytosol_0)
   Genes: O53_1623 or O53_1256

2. D glutamate hydro lyase cyclizing 5 oxo D proline forming (rxn01157_c0), EC 4.2.1.48
   D-Glutamate ⇌ H2O + 5-Oxo-D-proline  (cytosol_0)
   Genes: O53_4415

3. UDP-N-acetylmuramoyl-L-alanine:D-glutamate ligase(ADP-forming) (rxn02008_c0), EC 6.3.2.9
   D-Glutamate + UDP-N-acetylmuramoyl-L-alanine + ATP → Phosphate + H+ + UDP-N-acetylmuramoyl-L-alanyl-D-glutamate + ADP  (cytosol_0)
   Genes: unknown gene

4. UDP-N-acetylmuramate:L-alanine ligase (ADP-forming) (rxn02286_c0), EC 6.3.2.8
   L-Alanine + UDP-MurNAc + ATP → ADP + Phosphate + UDP-N-acetylmuramoyl-L-alanine + H+  (cytosol_0)
   Genes: unknown gene